P. pastoris model iMT1026 v3 (edkerk/pcSecYeastSpecies): Transport, Nuclear
Organism: Komagataella phaffii GS115
33 reactions and 15 genes.

- ADP [cytoplasm] <-> ADP [nucleus]. ADP transport into nucleus, no gene assigned.
- ATP [cytoplasm] <-> ATP [nucleus]. ATP transport into nucleus, no gene assigned.
- dUDP [cytoplasm] <-> dUDP [nucleus]. DUDP nuclear transport, no gene assigned.
- 1D-myo-Inositol 1,3,4,5,6-pentakisphosphate [cytoplasm] <-> 1D-myo-Inositol 1,3,4,5,6-pentakisphosphate [nucleus]. MI13456Ptn nuclear transport, no gene assigned.
- Deamino-NAD+ [cytoplasm] <-> Deamino-NAD+ [nucleus]. deamido-NAD nuclear transport, no gene assigned.
- Acetyl-CoA [cytoplasm] <-> Acetyl-CoA [nucleus]. acetyl-CoA transport, nuclear, no gene assigned.
- H+ [cytoplasm] + 2-Oxoglutarate [cytoplasm] <-> H+ [nucleus] + 2-Oxoglutarate [nucleus]. 2-oxoglutarate nuclear transport via proton symport, no gene assigned.
- Carbamoyl phosphate [cytoplasm] <-> Carbamoyl phosphate [nucleus]. carbamoyl phosphate nuclear transport via diffusion, no gene assigned.
- CDP [cytoplasm] <-> CDP [nucleus]. CDP nuclear transport, no gene assigned.
- CoA [cytoplasm] <-> CoA [nucleus]. coenzyme A transport, nuclear, no gene assigned.
- dADP [cytoplasm] <-> dADP [nucleus]. DADP nuclear transport, no gene assigned.
- dCDP [cytoplasm] <-> dCDP [nucleus]. dCDP nuclear transport, no gene assigned.
- dGDP [cytoplasm] <-> dGDP [nucleus]. dGDP nuclear transport, no gene assigned.
- dUMP [cytoplasm] <-> dUMP [nucleus]. dUMP nuclear transport, no gene assigned.
- GDP [cytoplasm] <-> GDP [nucleus]. GDP nuclear transport, no gene assigned.
- H+ [cytoplasm] + L-Glutamine [cytoplasm] <-> H+ [nucleus] + L-Glutamine [nucleus]. glutamine nuclear transport via proton symport, no gene assigned.
- H+ [cytoplasm] + L-Glutamate [cytoplasm] <-> H+ [nucleus] + L-Glutamate [nucleus]. glutamate nuclear transport via proton symport, no gene assigned.
- H2O2 [cytoplasm] <-> H2O2 [nucleus]. hydrogen peroxide nuclear transport, no gene assigned.
- myo-Inositol hexakisphosphate [cytoplasm] <-> myo-Inositol hexakisphosphate [nucleus]. inositol hexakisphosphate nuclear transport (diffusion), no gene assigned.
- NAD+ [nucleus] <-> NAD+ [cytoplasm]. NAD transport, nuclear through pores, no gene assigned.
- Ammonium [cytoplasm] <-> Ammonium [nucleus]. ammonia nuclear transport, no gene assigned.
- H+ [cytoplasm] + Phosphate [cytoplasm] <-> H+ [nucleus] + Phosphate [nucleus]. phosphate nuclear transport via proton symport, no gene assigned.
- phosphatidyl-1D-myo-inositol, yeast-specific [cytoplasm] <-> phosphatidyl-1D-myo-inositol, yeast-specific [nucleus]. phosphatidyl-1D-myo-insoitol nuclear transport, yeast-specific, no gene assigned.
- UMP [cytoplasm] <-> UMP [nucleus]. UMP nuclear transport, no gene assigned.
- Farnesyl diphosphate [cytoplasm] <-> Farnesyl diphosphate [mitochondrion]. Farnesyl diphosphate transport into mitochondria, no gene assigned.
- AMP [nucleus] <-> AMP [cytoplasm]. AMP transport via diffusion (cytosol to nucleus), no gene assigned.
- L-Aspartate [nucleus] <-> L-Aspartate [cytoplasm]. L-aspartate nuclear transport via diffusion, no gene assigned.
- 1D-myo-Inositol 1,4,5-trisphosphate [cytoplasm] <-> 1D-myo-Inositol 1,4,5-trisphosphate [nucleus]. 1D-myo-Inositol 1,4,5-phosphate transport into nucleus, no gene assigned.
- Acetyl-CoA + Isobutyl alcohol -> CoA + isobutyl acetate in the cytoplasm. Isobutyl acetate-hydrolyzing esterase, no gene assigned.
- H+ + NADPH + L-Arabinose -> NADP + L-Arabinitol in the cytoplasm. arabinose reductase (EC 1.1.1.21), encoded by PAS_chr2-1_0573 or PAS_chr3_0744.
- 3 H+ [cytoplasm] + ADP [Golgi] + Phosphate [Golgi] -> ATP [Golgi] + H2O [Golgi] + 2 H+ [Golgi]. ATP synthase, Golgi Apparatus (EC 3.6.3.14), encoded by PAS_chr3_0704 and PAS_chr4_0990 and PAS_chr1-1_0195 and PAS_chr3_1236 and PAS_chr2-1_0687 and PAS_c131_0021 and PAS_chr3_1040 and PAS_chr1-3_0066 and PAS_chr2-2_0227 and PAS_chr4_0255 and PAS_chr4_0674 and PAS_chr1-1_0309 and PAS_chr2-1_0246.
- Oxidized glutathione [extracellular] -> Oxidized glutathione [cytoplasm]. oxidized glutathione irreversible uniport, no gene assigned.
- Isoamyl alcohol [cytoplasm] <-> Isoamyl alcohol [mitochondrion]. isoamyl alcohol transport (mitochondrial), no gene assigned.

Genes: PAS_chr2-1_0573, PAS_chr3_0744, PAS_chr3_0704, PAS_chr4_0990, PAS_chr1-1_0195, PAS_chr3_1236, PAS_chr2-1_0687, PAS_c131_0021, PAS_chr3_1040, PAS_chr1-3_0066, PAS_chr2-2_0227, PAS_chr4_0255, PAS_chr4_0674, PAS_chr1-1_0309, PAS_chr2-1_0246